Biosynthesis of cofactors - Cellulophaga baltica NN016038
KEGG pathway cbal01240
Organism: Cellulophaga baltica NN016038 (Prokaryotes > Bacteria > Bacteroidota > Cellulophaga)
Derived from the reference map by orthology, which does not show that the pathway is active here.
Class: Pathway map

Heme biosynthesis, plants and bacteria, glutamate => heme (module M00121, complete in this genome):
1. L-Glutamate => L-Glutamyl-tRNA(Glu). tRNA(Glu) + L-Glutamate + ATP <=> L-Glutamyl-tRNA(Glu) + Diphosphate + AMP (R05578, EC 6.1.1.17). Catalysed by glutamyl-tRNA synthetase: M667_05170.
2. L-Glutamyl-tRNA(Glu) => (S)-4-Amino-5-oxopentanoate. L-Glutamyl-tRNA(Glu) + NADPH + H+ <=> (S)-4-Amino-5-oxopentanoate + tRNA(Glu) + NADP+ (R04109, EC 1.2.1.70). Catalysed by glutamyl-tRNA reductase: M667_05905.
3. (S)-4-Amino-5-oxopentanoate => 5-Aminolevulinate. 5-Aminolevulinate <=> (S)-4-Amino-5-oxopentanoate (R02272, EC 5.4.3.8). Catalysed by glutamate-1-semialdehyde 2,1-aminomutase: M667_01860.
4. 5-Aminolevulinate => Porphobilinogen. 2 5-Aminolevulinate <=> Porphobilinogen + 2 H2O (R00036, EC 4.2.1.24). Catalysed by porphobilinogen synthase: M667_05830.
5. Porphobilinogen => Hydroxymethylbilane. 4 Porphobilinogen + H2O <=> Hydroxymethylbilane + 4 Ammonia (R00084, EC 2.5.1.61). Catalysed by hydroxymethylbilane synthase: M667_05900.
6. Hydroxymethylbilane => Uroporphyrinogen III. Hydroxymethylbilane <=> Uroporphyrinogen III + H2O (R03165, EC 4.2.1.75). Catalysed by uroporphyrinogen-III synthase: M667_03020.
7. Uroporphyrinogen III => Coproporphyrinogen III. Uroporphyrinogen III <=> Coproporphyrinogen III + 4 CO2 (R03197, EC 4.1.1.37). Catalysed by uroporphyrinogen decarboxylase: hemE (M667_05880).
8. Coproporphyrinogen III => Protoporphyrinogen IX. Coproporphyrinogen III + Oxygen <=> Protoporphyrinogen IX + 2 CO2 + 2 H2O (R03220, EC 1.3.3.3). Catalysed by coproporphyrinogen III oxidase: M667_05865. Alternatively: Coproporphyrinogen III + 2 S-Adenosyl-L-methionine <=> Protoporphyrinogen IX + 2 CO2 + 2 L-Methionine + 2 5'-Deoxyadenosine (R06895, EC 1.3.98.3). Catalysed by oxygen-independent coproporphyrinogen III oxidase: M667_07075.
9. Protoporphyrinogen IX => Protoporphyrin. Protoporphyrinogen IX + 3 Acceptor <=> Protoporphyrin + 3 Reduced acceptor (R12605, EC 1.3.99.-). Catalysed by protoporphyrinogen IX oxidase: M667_05990.
10. Protoporphyrin => Heme. Protoporphyrin + Fe2+ <=> Heme + 2 H+ (R00310, EC 4.98.1.1). Catalysed by protoporphyrin/coproporphyrin ferrochelatase: M667_05970.

Pyrimidine ribonucleotide biosynthesis, UMP => UDP/UTP,CDP/CTP (module M00052, complete in this genome):
1. UMP <=> UDP. ATP + UMP <=> ADP + UDP (R00158, EC 2.7.4.22). Catalysed by uridylate kinase: pyrH (M667_07490).
2. UDP <=> UTP. ATP + UDP <=> ADP + UTP (R00156, EC 2.7.4.6). Catalysed by nucleoside-diphosphate kinase: M667_11000.
3. UTP => CTP. ATP + UTP + Ammonia <=> ADP + Orthophosphate + CTP (R00571, EC 6.3.4.2). Catalysed by CTP synthase: M667_10400. Alternatively: ATP + UTP + L-Glutamine + H2O <=> ADP + Orthophosphate + CTP + L-Glutamate (R00573, EC 6.3.4.2). Catalysed by CTP synthase: M667_10400.
4. CTP <=> CDP. ATP + CDP <=> ADP + CTP (R00570, EC 2.7.4.6). Catalysed by nucleoside-diphosphate kinase: M667_11000.

Pantothenate biosynthesis, valine/L-aspartate => pantothenate (module M00119, complete in this genome):
1. L-Valine <=> 3-Methyl-2-oxobutanoic acid. L-Valine + 2-Oxoglutarate <=> 3-Methyl-2-oxobutanoic acid + L-Glutamate (R01214, EC 2.6.1.42). Catalysed by branched-chain amino acid aminotransferase: M667_13510, M667_19315.
2. 3-Methyl-2-oxobutanoic acid => 2-Dehydropantoate. 5,10-Methylenetetrahydrofolate + 3-Methyl-2-oxobutanoic acid + H2O <=> Tetrahydrofolate + 2-Dehydropantoate (R01226, EC 2.1.2.11). Catalysed by 3-methyl-2-oxobutanoate hydroxymethyltransferase: M667_13745.
3. 2-Dehydropantoate => (R)-Pantoate. (R)-Pantoate + NADP+ <=> 2-Dehydropantoate + NADPH + H+ (R02472, EC 1.1.1.169). Catalysed by 2-dehydropantoate 2-reductase: M667_05120.
4. New starting compound: L-Aspartate => beta-Alanine. L-Aspartate <=> beta-Alanine + CO2 (R00489, EC 4.1.1.11). Catalysed by aspartate 1-decarboxylase: M667_03620.
5. (R)-Pantoate + beta-Alanine => Pantothenate. ATP + (R)-Pantoate + beta-Alanine <=> AMP + Diphosphate + Pantothenate (R02473, EC 6.3.2.1). Catalysed by pantoate--beta-alanine ligase: M667_03615.

Coenzyme A biosynthesis, pantothenate => CoA (module M00120, complete in this genome):
1. Pantothenate => D-4'-Phosphopantothenate. ATP + Pantothenate <=> ADP + D-4'-Phosphopantothenate (R03018, EC 2.7.1.33). Catalysed by type III pantothenate kinase: M667_02490.
2. D-4'-Phosphopantothenate => (R)-4'-Phosphopantothenoyl-L-cysteine. CTP + D-4'-Phosphopantothenate + L-Cysteine <=> CMP + Diphosphate + (R)-4'-Phosphopantothenoyl-L-cysteine (R04231, EC 6.3.2.5). Catalysed by phosphopantothenoylcysteine decarboxylase / phosphopantothenate---cysteine ligase: M667_17660.
3. (R)-4'-Phosphopantothenoyl-L-cysteine => Pantetheine 4'-phosphate. (R)-4'-Phosphopantothenoyl-L-cysteine <=> Pantetheine 4'-phosphate + CO2 (R03269, EC 4.1.1.36). Catalysed by phosphopantothenoylcysteine decarboxylase / phosphopantothenate---cysteine ligase: M667_17660.
4. Pantetheine 4'-phosphate => Dephospho-CoA. ATP + Pantetheine 4'-phosphate <=> Diphosphate + Dephospho-CoA (R03035, EC 2.7.7.3). Catalysed by pantetheine-phosphate adenylyltransferase: M667_09030.
5. Dephospho-CoA => CoA. ATP + Dephospho-CoA <=> ADP + CoA (R00130, EC 2.7.1.24). Catalysed by dephospho-CoA kinase: M667_17630.

Biotin biosynthesis, pimeloyl-ACP/CoA => biotin (module M00123, complete in this genome):
1. Pimeloyl-[acyl-carrier protein] => 8-Amino-7-oxononanoate. Pimeloyl-[acyl-carrier protein] + L-Alanine <=> 8-Amino-7-oxononanoate + Acyl-carrier protein + CO2 (R10124, EC 2.3.1.47). Catalysed by 8-amino-7-oxononanoate synthase: M667_03405, M667_10740.
2. New starting compound: Pimeloyl-CoA => 8-Amino-7-oxononanoate. Pimeloyl-CoA + L-Alanine <=> 8-Amino-7-oxononanoate + CoA + CO2 (R03210, EC 2.3.1.47). Catalysed by 8-amino-7-oxononanoate synthase: M667_03405, M667_10740.
3. 8-Amino-7-oxononanoate => 7,8-Diaminononanoate. S-Adenosyl-L-methionine + 8-Amino-7-oxononanoate <=> S-Adenosyl-4-methylthio-2-oxobutanoate + 7,8-Diaminononanoate (R03231, EC 2.6.1.62). Catalysed by adenosylmethionine---8-amino-7-oxononanoate aminotransferase: M667_03385.
4. 7,8-Diaminononanoate => Dethiobiotin. ATP + 7,8-Diaminononanoate + CO2 <=> ADP + Orthophosphate + Dethiobiotin (R03182, EC 6.3.3.3). Catalysed by dethiobiotin synthetase: M667_03395.
5. Dethiobiotin => Biotin. Dethiobiotin + Sulfur donor + 2 S-Adenosyl-L-methionine + 2 e- + 2 H+ <=> Biotin + 2 L-Methionine + 2 5'-Deoxyadenosine (R01078, EC 2.8.1.6). Catalysed by biotin synthase: M667_03365.

Adenine ribonucleotide biosynthesis, IMP => ADP,ATP (module M00049, complete in this genome):
1. IMP => N6-(1,2-Dicarboxyethyl)-AMP. GTP + IMP + L-Aspartate <=> GDP + Orthophosphate + N6-(1,2-Dicarboxyethyl)-AMP (R01135, EC 6.3.4.4). Catalysed by adenylosuccinate synthase: M667_10885.
2. N6-(1,2-Dicarboxyethyl)-AMP => AMP. N6-(1,2-Dicarboxyethyl)-AMP <=> Fumarate + AMP (R01083, EC 4.3.2.2). Catalysed by adenylosuccinate lyase: M667_18020.
3. AMP => ADP. ATP + AMP <=> 2 ADP (R00127, EC 2.7.4.3). Catalysed by adenylate kinase: M667_01290, M667_12585.
4. ADP => ATP. ATP + NDP <=> ADP + Nucleoside triphosphate (R00331, EC 2.7.4.6). Catalysed by nucleoside-diphosphate kinase: M667_11000.

Lipoic acid biosynthesis, plants and bacteria, octanoyl-ACP => dihydrolipoyl-E2/H (module M00881, complete in this genome):
1. Octanoyl-[acp] => [Lipoyl-carrier protein E2]-N6-octanoyl-L-lysine. Octanoyl-[acp] + Lipoyl-carrier protein E2 <=> [Lipoyl-carrier protein E2]-N6-octanoyl-L-lysine + Acyl-carrier protein (R12427, EC 2.3.1.181). Catalysed by lipoyl(octanoyl) transferase: M667_01830.
2. [Lipoyl-carrier protein E2]-N6-octanoyl-L-lysine => Enzyme N6-(dihydrolipoyl)lysine. [Lipoyl-carrier protein E2]-N6-octanoyl-L-lysine + [Fe-S] cluster scaffold protein carrying a [4Fe-4S]2+ cluster + 2 S-Adenosyl-L-methionine + 2 Reduced [2Fe-2S] ferredoxin + 8 H+ <=> Enzyme N6-(dihydrolipoyl)lysine + [Fe-S] cluster scaffold protein + 2 Hydrogen sulfide + 4 Fe2+ + 2 L-Methionine + 2 5'-Deoxyadenosine + 2 Oxidized [2Fe-2S] ferredoxin (R12423, EC 2.8.1.8). Catalysed by lipoyl synthase: M667_08885.
3. From the substrate of step 1: Octanoyl-[acp] => [Glycine cleavage system H]-N6-octanoyl-L-lysine. Octanoyl-[acp] + Glycine cleavage system H <=> [Glycine cleavage system H]-N6-octanoyl-L-lysine + Acyl-carrier protein (R12428, EC 2.3.1.181). Catalysed by lipoyl(octanoyl) transferase: M667_01830.
4. [Glycine cleavage system H]-N6-octanoyl-L-lysine => Dihydrolipoylprotein. [Glycine cleavage system H]-N6-octanoyl-L-lysine + [Fe-S] cluster scaffold protein carrying a [4Fe-4S]2+ cluster + 2 S-Adenosyl-L-methionine + 2 Reduced [2Fe-2S] ferredoxin + 8 H+ <=> Dihydrolipoylprotein + [Fe-S] cluster scaffold protein + 2 Hydrogen sulfide + 4 Fe2+ + 2 L-Methionine + 2 5'-Deoxyadenosine + 2 Oxidized [2Fe-2S] ferredoxin (R12424, EC 2.8.1.8). Catalysed by lipoyl synthase: M667_08885.

Riboflavin biosynthesis, plants and bacteria, GTP => riboflavin/FMN/FAD (module M00125, partly present):
1. GTP => 2,5-Diamino-6-(5-phospho-D-ribosylamino)pyrimidin-4(3H)-one. GTP + 4 H2O <=> Formate + 2,5-Diamino-6-(5-phospho-D-ribosylamino)pyrimidin-4(3H)-one + 2 Orthophosphate (R00425, EC 3.5.4.25). Catalysed by 3,4-dihydroxy 2-butanone 4-phosphate synthase / GTP cyclohydrolase II: M667_14780.
2. 2,5-Diamino-6-(5-phospho-D-ribosylamino)pyrimidin-4(3H)-one => 5-Amino-6-(5'-phosphoribosylamino)uracil. 2,5-Diamino-6-(5-phospho-D-ribosylamino)pyrimidin-4(3H)-one + H2O <=> 5-Amino-6-(5'-phosphoribosylamino)uracil + Ammonia (R03459, EC 3.5.4.26). Catalysed by diaminohydroxyphosphoribosylaminopyrimidine deaminase / 5-amino-6-(5-phosphoribosylamino)uracil reductase: M667_17745.
3. 5-Amino-6-(5'-phosphoribosylamino)uracil => 5-Amino-6-(5'-phospho-D-ribitylamino)uracil. 5-Amino-6-(5'-phospho-D-ribitylamino)uracil + NADP+ <=> 5-Amino-6-(5'-phosphoribosylamino)uracil + NADPH + H+ (R03458, EC 1.1.1.193). Catalysed by diaminohydroxyphosphoribosylaminopyrimidine deaminase / 5-amino-6-(5-phosphoribosylamino)uracil reductase: M667_17745.
4. 5-Amino-6-(5'-phospho-D-ribitylamino)uracil => 5-Amino-6-(1-D-ribitylamino)uracil. Reaction R07280. No gene is listed for this step.
5. New starting compound: D-Ribulose 5-phosphate => L-3,4-Dihydroxybutan-2-one 4-phosphate. D-Ribulose 5-phosphate <=> L-3,4-Dihydroxybutan-2-one 4-phosphate + Formate (R07281, EC 4.1.99.12). Catalysed by 3,4-dihydroxy 2-butanone 4-phosphate synthase / GTP cyclohydrolase II: M667_14780.
6. 5-Amino-6-(1-D-ribitylamino)uracil + L-3,4-Dihydroxybutan-2-one 4-phosphate => 6,7-Dimethyl-8-(D-ribityl)lumazine. 5-Amino-6-(1-D-ribitylamino)uracil + L-3,4-Dihydroxybutan-2-one 4-phosphate <=> 6,7-Dimethyl-8-(D-ribityl)lumazine + 2 H2O + Orthophosphate (R04457, EC 2.5.1.78). Catalysed by 6,7-dimethyl-8-ribityllumazine synthase: M667_11025.
7. 6,7-Dimethyl-8-(D-ribityl)lumazine => Riboflavin. 2 6,7-Dimethyl-8-(D-ribityl)lumazine <=> Riboflavin + 5-Amino-6-(1-D-ribitylamino)uracil (R00066, EC 2.5.1.9). Catalysed by riboflavin synthase: M667_04460.
8. Riboflavin => FMN. ATP + Riboflavin <=> ADP + FMN (R00549, EC 2.7.1.26). Catalysed by riboflavin kinase / FMN adenylyltransferase: M667_06855.
9. FMN => FAD. ATP + FMN <=> Diphosphate + FAD (R00161, EC 2.7.7.2). Catalysed by riboflavin kinase / FMN adenylyltransferase: M667_06855.

Pimeloyl-ACP biosynthesis, BioC-BioH pathway, malonyl-ACP => pimeloyl-ACP (module M00572, partly present):
1. Malonyl-[acyl-carrier protein] => Malonyl-[acp] methyl ester. Reaction R09543. No gene is listed for this step.
2. Malonyl-[acp] methyl ester => 3-Ketoglutaryl-[acp] methyl ester. Malonyl-[acp] methyl ester + Malonyl-[acyl-carrier protein] <=> 3-Ketoglutaryl-[acp] methyl ester + CO2 + Acyl-carrier protein (R10115, EC 2.3.1.179, 2.3.1.41). Catalysed by 3-oxoacyl-[acyl-carrier-protein] synthase I: M667_15710; 3-oxoacyl-[acyl-carrier-protein] synthase II: M667_04140, M667_10090.
3. 3-Ketoglutaryl-[acp] methyl ester => 3-Hydroxyglutaryl-[acp] methyl ester. 3-Ketoglutaryl-[acp] methyl ester + NADPH + H+ <=> 3-Hydroxyglutaryl-[acp] methyl ester + NADP+ (R10116, EC 1.1.1.100). Catalysed by 3-oxoacyl-[acyl-carrier protein] reductase: M667_01175, M667_10695, M667_13390, M667_13625, M667_14580, M667_17165, M667_17415, M667_18090.
4. 3-Hydroxyglutaryl-[acp] methyl ester => Enoylglutaryl-[acp] methyl ester. 3-Hydroxyglutaryl-[acp] methyl ester <=> Enoylglutaryl-[acp] methyl ester + H2O (R10117, EC 4.2.1.59). Catalysed by 3-hydroxyacyl-[acyl-carrier-protein] dehydratase: M667_15705.
5. Enoylglutaryl-[acp] methyl ester => Glutaryl-[acp] methyl ester. Enoylglutaryl-[acp] methyl ester + NADPH + H+ <=> Glutaryl-[acp] methyl ester + NADP+ (R10118, EC 1.3.1.10). Catalysed by enoyl-[acyl-carrier protein] reductase I: M667_17645.
6. Glutaryl-[acp] methyl ester => 3-Ketopimeloyl-[acp] methyl ester. Glutaryl-[acp] methyl ester + Malonyl-[acyl-carrier protein] <=> 3-Ketopimeloyl-[acp] methyl ester + CO2 + Acyl-carrier protein (R10119, EC 2.3.1.179, 2.3.1.41). Catalysed by 3-oxoacyl-[acyl-carrier-protein] synthase I: M667_15710; 3-oxoacyl-[acyl-carrier-protein] synthase II: M667_04140, M667_10090.
7. 3-Ketopimeloyl-[acp] methyl ester => 3-Hydroxypimeloyl-[acp] methyl ester. 3-Ketopimeloyl-[acp] methyl ester + NADPH + H+ <=> 3-Hydroxypimeloyl-[acp] methyl ester + NADP+ (R10120, EC 1.1.1.100). Catalysed by 3-oxoacyl-[acyl-carrier protein] reductase: M667_01175, M667_10695, M667_13390, M667_13625, M667_14580, M667_17165, M667_17415, M667_18090.
8. 3-Hydroxypimeloyl-[acp] methyl ester => Enoylpimeloyl-[acp] methyl ester. 3-Hydroxypimeloyl-[acp] methyl ester <=> Enoylpimeloyl-[acp] methyl ester + H2O (R10121, EC 4.2.1.59). Catalysed by 3-hydroxyacyl-[acyl-carrier-protein] dehydratase: M667_15705.
9. Enoylpimeloyl-[acp] methyl ester => Pimeloyl-[acyl-carrier protein] methyl ester. Enoylpimeloyl-[acp] methyl ester + NADPH + H+ <=> Pimeloyl-[acyl-carrier protein] methyl ester + NADP+ (R10122, EC 1.3.1.10). Catalysed by enoyl-[acyl-carrier protein] reductase I: M667_17645.
10. Pimeloyl-[acyl-carrier protein] methyl ester => Pimeloyl-[acyl-carrier protein]. Reaction R09725. No gene is listed for this step.

Tetrahydrofolate biosynthesis, GTP => THF (module M00126, partly present):
1. GTP => Formamidopyrimidine nucleoside triphosphate. GTP + H2O <=> Formamidopyrimidine nucleoside triphosphate (R00428, EC 3.5.4.16). Catalysed by GTP cyclohydrolase IA: M667_00390, M667_14170.
2. Formamidopyrimidine nucleoside triphosphate => 2,5-Diaminopyrimidine nucleoside triphosphate. Formamidopyrimidine nucleoside triphosphate + H2O <=> 2,5-Diaminopyrimidine nucleoside triphosphate + Formate (R05046, EC 3.5.4.16). Catalysed by GTP cyclohydrolase IA: M667_00390, M667_14170.
3. 2,5-Diaminopyrimidine nucleoside triphosphate <=> 2,5-Diamino-6-(5'-triphosphoryl-3',4'-trihydroxy-2'-oxopentyl)-amino-4-oxopyrimidine (R05048, EC 3.5.4.16). Catalysed by GTP cyclohydrolase IA: M667_00390, M667_14170.
4. 2,5-Diamino-6-(5'-triphosphoryl-3',4'-trihydroxy-2'-oxopentyl)-amino-4-oxopyrimidine => 7,8-Dihydroneopterin 3'-triphosphate. 7,8-Dihydroneopterin 3'-triphosphate + H2O <=> 2,5-Diamino-6-(5'-triphosphoryl-3',4'-trihydroxy-2'-oxopentyl)-amino-4-oxopyrimidine (R04639, EC 3.5.4.16). Catalysed by GTP cyclohydrolase IA: M667_00390, M667_14170.
5. 7,8-Dihydroneopterin 3'-triphosphate => Dihydroneopterin phosphate. Reaction R04638. No gene is listed for this step.
6. Dihydroneopterin phosphate => 7,8-Dihydroneopterin. Reaction R04621. No gene is listed for this step.
  Alternative to steps 5-6: 7,8-Dihydroneopterin 3'-triphosphate => 7,8-Dihydroneopterin. 7,8-Dihydroneopterin 3'-triphosphate + 3 H2O <=> 7,8-Dihydroneopterin + 3 Orthophosphate (R04620, EC 3.1.3.1). Catalysed by alkaline phosphatase: M667_13600; alkaline phosphatase D: M667_10995, M667_15410.
7. 7,8-Dihydroneopterin => 6-(Hydroxymethyl)-7,8-dihydropterin. 7,8-Dihydroneopterin <=> Glycolaldehyde + 6-(Hydroxymethyl)-7,8-dihydropterin (R03504, EC 4.1.2.25). Catalysed by 7,8-dihydroneopterin aldolase/epimerase/oxygenase: M667_05135.
8. 6-(Hydroxymethyl)-7,8-dihydropterin => 6-Hydroxymethyl-7,8-dihydropterin diphosphate. Reaction R03503. No gene is listed for this step.
9. From the product of step 7: 6-(Hydroxymethyl)-7,8-dihydropterin => Dihydropteroate. 6-(Hydroxymethyl)-7,8-dihydropterin + 4-Aminobenzoate <=> Dihydropteroate + H2O (R03066, EC 2.5.1.15). Catalysed by dihydropteroate synthase: M667_00280.
10. From the product of step 8: 6-Hydroxymethyl-7,8-dihydropterin diphosphate => Dihydropteroate. 6-Hydroxymethyl-7,8-dihydropterin diphosphate + 4-Aminobenzoate <=> Diphosphate + Dihydropteroate (R03067, EC 2.5.1.15). Catalysed by dihydropteroate synthase: M667_00280.
11. Dihydropteroate => Dihydrofolate. ATP + Dihydropteroate + L-Glutamate <=> ADP + Orthophosphate + Dihydrofolate (R02237, EC 6.3.2.12, 6.3.2.17). Catalysed by dihydrofolate synthase / folylpolyglutamate synthase: M667_01700.
12. Dihydrofolate <=> Tetrahydrofolate. Tetrahydrofolate + NAD+ <=> Dihydrofolate + NADH + H+ (R00936, EC 1.5.1.3). Catalysed by dihydrofolate reductase: M667_08000. Alternatively: Tetrahydrofolate + NADP+ <=> Dihydrofolate + NADPH + H+ (R00939, EC 1.5.1.3). Catalysed by dihydrofolate reductase: M667_08000.

Menaquinone biosynthesis, chorismate (+ polyprenyl-PP) => menaquinol (module M00116, partly present):
1. Chorismate <=> Isochorismate. Reaction R01717. No gene is listed for this step.
2. Isochorismate => 2-Succinyl-5-enolpyruvyl-6-hydroxy-3-cyclohexene-1-carboxylate. Isochorismate + 2-Oxoglutarate <=> 2-Succinyl-5-enolpyruvyl-6-hydroxy-3-cyclohexene-1-carboxylate + CO2 (R08165, EC 2.2.1.9). Catalysed by 2-succinyl-5-enolpyruvyl-6-hydroxy-3-cyclohexene-1-carboxylate synthase: M667_13820.
3. 2-Succinyl-5-enolpyruvyl-6-hydroxy-3-cyclohexene-1-carboxylate => (1R,6R)-6-Hydroxy-2-succinylcyclohexa-2,4-diene-1-carboxylate. Reaction R08166. No gene is listed for this step.
4. (1R,6R)-6-Hydroxy-2-succinylcyclohexa-2,4-diene-1-carboxylate => 2-Succinylbenzoate. 2-Succinylbenzoate + H2O <=> (1R,6R)-6-Hydroxy-2-succinylcyclohexa-2,4-diene-1-carboxylate (R04031, EC 4.2.1.113). Catalysed by o-succinylbenzoate synthase: M667_13865.
5. 2-Succinylbenzoate => 2-Succinylbenzoyl-CoA. ATP + 2-Succinylbenzoate + CoA <=> AMP + Diphosphate + 2-Succinylbenzoyl-CoA (R04030, EC 6.2.1.26). Catalysed by o-succinylbenzoate---CoA ligase: M667_13875.
6. 2-Succinylbenzoyl-CoA => 1,4-Dihydroxy-2-naphthoyl-CoA. 2-Succinylbenzoyl-CoA <=> 1,4-Dihydroxy-2-naphthoyl-CoA + H2O (R07263, EC 4.1.3.36). Catalysed by naphthoate synthase: M667_16955.
7. 1,4-Dihydroxy-2-naphthoyl-CoA => 1,4-Dihydroxy-2-naphthoate. 1,4-Dihydroxy-2-naphthoyl-CoA + H2O <=> 1,4-Dihydroxy-2-naphthoate + CoA (R07262, EC 3.1.2.28). Catalysed by 1,4-dihydroxy-2-naphthoyl-CoA hydrolase: M667_13810.
8. 1,4-Dihydroxy-2-naphthoate + all-trans-Polyprenyl diphosphate => Demethylmenaquinol. all-trans-Polyprenyl diphosphate + 1,4-Dihydroxy-2-naphthoate <=> Demethylmenaquinol + Diphosphate + CO2 (R10757, EC 2.5.1.74). Catalysed by 1,4-dihydroxy-2-naphthoate polyprenyltransferase: M667_13840.
9. Demethylmenaquinol => Menaquinol. Demethylmenaquinol + S-Adenosyl-L-methionine <=> Menaquinol + S-Adenosyl-L-homocysteine (R09736, EC 2.1.1.163). Catalysed by demethylmenaquinone methyltransferase / 2-methoxy-6-polyprenyl-1,4-benzoquinol methylase: M667_08620.

Siroheme biosynthesis, glutamyl-tRNA => siroheme (module M00846, partly present):
1. L-Glutamyl-tRNA(Glu) => (S)-4-Amino-5-oxopentanoate. Reaction R04109 (M667_05905), as in step 2 of module M00121.
2. (S)-4-Amino-5-oxopentanoate => 5-Aminolevulinate. Reaction R02272 (M667_01860), as in step 3 of module M00121.
3. 5-Aminolevulinate => Porphobilinogen. Reaction R00036 (M667_05830), as in step 4 of module M00121.
4. Porphobilinogen => Hydroxymethylbilane. Reaction R00084 (M667_05900), as in step 5 of module M00121.
5. Hydroxymethylbilane => Uroporphyrinogen III. Reaction R03165 (M667_03020), as in step 6 of module M00121.
6. Uroporphyrinogen III => Precorrin 2. 2 S-Adenosyl-L-methionine + Uroporphyrinogen III <=> 2 S-Adenosyl-L-homocysteine + Precorrin 2 (R03194, EC 2.1.1.107). Catalysed by uroporphyrin-III C-methyltransferase: M667_04590, M667_08150.
7. Precorrin 2 => Sirohydrochlorin. Precorrin 2 + NAD+ <=> Sirohydrochlorin + NADH + H+ (R03947, EC 1.3.1.76). Catalysed by precorrin-2 dehydrogenase: M667_07045.
8. Sirohydrochlorin => Siroheme. Reaction R02864. No gene is listed for this step.

NAD biosynthesis, tryptophan => quinolinate => NAD (module M00912, partly present):
1. L-Tryptophan => L-Formylkynurenine. L-Tryptophan + Oxygen <=> L-Formylkynurenine (R00678, EC 1.13.11.11). Catalysed by tryptophan 2,3-dioxygenase: M667_03770.
2. L-Formylkynurenine => L-Kynurenine. Reaction R01959. No gene is listed for this step.
3. L-Kynurenine => 3-Hydroxy-L-kynurenine. L-Kynurenine + Oxygen + NADPH + H+ <=> 3-Hydroxy-L-kynurenine + NADP+ + H2O (R01960, EC 1.14.13.9). Catalysed by kynurenine 3-monooxygenase: M667_08850.
4. 3-Hydroxy-L-kynurenine => 3-Hydroxyanthranilate. 3-Hydroxy-L-kynurenine + H2O <=> 3-Hydroxyanthranilate + L-Alanine (R02668, EC 3.7.1.3). Catalysed by kynureninase: M667_08825.
5. 3-Hydroxyanthranilate => 2-Amino-3-carboxymuconate semialdehyde. 3-Hydroxyanthranilate + Oxygen <=> 2-Amino-3-carboxymuconate semialdehyde (R02665, EC 1.13.11.6). Catalysed by 3-hydroxyanthranilate 3,4-dioxygenase: M667_03940.
6. 2-Amino-3-carboxymuconate semialdehyde => Quinolinate. Quinolinate + H2O <=> 2-Amino-3-carboxymuconate semialdehyde (R04293). Non-enzymatic.
7. Quinolinate => Nicotinate D-ribonucleotide. Nicotinate D-ribonucleotide + Diphosphate + CO2 <=> Quinolinate + 5-Phospho-alpha-D-ribose 1-diphosphate (R03348, EC 2.4.2.19). Catalysed by nicotinate-nucleotide pyrophosphorylase (carboxylating): M667_17940.
8. Nicotinate D-ribonucleotide => Deamino-NAD+. ATP + Nicotinate D-ribonucleotide <=> Diphosphate + Deamino-NAD+ (R03005, EC 2.7.7.18). Catalysed by nicotinate-nucleotide adenylyltransferase: M667_06195.
9. Deamino-NAD+ => NAD+. ATP + Deamino-NAD+ + Ammonia <=> AMP + Diphosphate + NAD+ (R00189, EC 6.3.1.5). Catalysed by NAD+ synthase: M667_08300.

Thiamine biosynthesis, prokaryotes, AIR (+ DXP/tyrosine) => TMP/TPP (module M00127, partly present):
1. Sulfur-carrier protein => Adenylyl-[sulfur-carrier protein]. Reaction R07459. No gene is listed for this step.
2. Adenylyl-[sulfur-carrier protein] => Thiocarboxy-[sulfur-carrier protein]. Reaction R07461. No gene is listed for this step.
3. New starting compound: L-Tyrosine => Iminoglycine. L-Tyrosine + S-Adenosyl-L-methionine + Reduced acceptor <=> Iminoglycine + 4-Cresol + 5'-Deoxyadenosine + L-Methionine + Acceptor (R10246, EC 4.1.99.19). Catalysed by 2-iminoacetate synthase: thiH (M667_10615).
4. 1-Deoxy-D-xylulose 5-phosphate + Iminoglycine + Thiocarboxy-[sulfur-carrier protein] => 2-[(2R,5Z)-2-Carboxy-4-methylthiazol-5(2H)-ylidene]ethyl phosphate. 1-Deoxy-D-xylulose 5-phosphate + Iminoglycine + Thiocarboxy-[sulfur-carrier protein] <=> 2-[(2R,5Z)-2-Carboxy-4-methylthiazol-5(2H)-ylidene]ethyl phosphate + Sulfur-carrier protein + 2 H2O (R10247, EC 2.8.1.10). Catalysed by thiazole synthase: M667_10610.
5. 2-[(2R,5Z)-2-Carboxy-4-methylthiazol-5(2H)-ylidene]ethyl phosphate => 2-(2-Carboxy-4-methylthiazol-5-yl)ethyl phosphate. Reaction R09977. No gene is listed for this step.
6. New starting compound: Aminoimidazole ribotide => 4-Amino-2-methyl-5-(phosphooxymethyl)pyrimidine. Aminoimidazole ribotide + S-Adenosyl-L-methionine <=> 4-Amino-2-methyl-5-(phosphooxymethyl)pyrimidine + 5'-Deoxyadenosine + L-Methionine + Formate + CO (R03472, EC 4.1.99.17). Catalysed by phosphomethylpyrimidine synthase: M667_10595.
7. 4-Amino-2-methyl-5-(phosphooxymethyl)pyrimidine => 4-Amino-5-hydroxymethyl-2-methylpyrimidine diphosphate. ATP + 4-Amino-2-methyl-5-(phosphooxymethyl)pyrimidine <=> ADP + 4-Amino-5-hydroxymethyl-2-methylpyrimidine diphosphate (R04509, EC 2.7.4.7). Catalysed by hydroxymethylpyrimidine/phosphomethylpyrimidine kinase: M667_03885.
8. 4-Amino-5-hydroxymethyl-2-methylpyrimidine diphosphate + 2-(2-Carboxy-4-methylthiazol-5-yl)ethyl phosphate => Thiamin monophosphate. 4-Amino-5-hydroxymethyl-2-methylpyrimidine diphosphate + 2-(2-Carboxy-4-methylthiazol-5-yl)ethyl phosphate <=> Thiamin monophosphate + Diphosphate + CO2 (R10712, EC 2.5.1.3). Catalysed by thiamine-phosphate pyrophosphorylase: M667_10600, M667_10605.
9. Thiamin monophosphate => Thiamin diphosphate. ATP + Thiamin monophosphate <=> ADP + Thiamin diphosphate (R00617, EC 2.7.4.16). Catalysed by thiamine-monophosphate kinase: M667_05735.

De novo pyrimidine biosynthesis, glutamine (+ PRPP) => UMP (module M00051, partly present):
1. L-Glutamine => Carbamoyl phosphate. 2 ATP + L-Glutamine + HCO3- + H2O <=> 2 ADP + Orthophosphate + L-Glutamate + Carbamoyl phosphate (R00575, EC 6.3.5.5). Catalysed by carbamoyl-phosphate synthase large subunit: M667_18155; carbamoyl-phosphate synthase small subunit: M667_00905.
2. Carbamoyl phosphate => N-Carbamoyl-L-aspartate. Carbamoyl phosphate + L-Aspartate <=> Orthophosphate + N-Carbamoyl-L-aspartate (R01397, EC 2.1.3.2). Catalysed by aspartate carbamoyltransferase catalytic subunit: M667_11415.
3. N-Carbamoyl-L-aspartate => (S)-Dihydroorotate. (S)-Dihydroorotate + H2O <=> N-Carbamoyl-L-aspartate (R01993, EC 3.5.2.3). Catalysed by dihydroorotase: M667_03000, M667_14110.
4. (S)-Dihydroorotate => Orotate. (S)-Dihydroorotate + Quinone <=> Orotate + Hydroquinone (R01868, EC 1.3.5.2). Catalysed by dihydroorotate dehydrogenase: M667_19170.
5. Orotate + 5-Phospho-alpha-D-ribose 1-diphosphate => Orotidine 5'-phosphate. Orotidine 5'-phosphate + Diphosphate <=> Orotate + 5-Phospho-alpha-D-ribose 1-diphosphate (R01870, EC 2.4.2.10). Catalysed by orotate phosphoribosyltransferase: M667_09005.
6. Orotidine 5'-phosphate => UMP. Orotidine 5'-phosphate <=> UMP + CO2 (R00965, EC 4.1.1.23). Catalysed by orotidine-5'-phosphate decarboxylase: M667_19430.

Molybdenum cofactor biosynthesis, GTP => molybdenum cofactor (module M00880, partly present):
1. GTP => (8S)-3',8-Cyclo-7,8-dihydroguanosine 5'-triphosphate. GTP + S-Adenosyl-L-methionine + Reduced acceptor <=> (8S)-3',8-Cyclo-7,8-dihydroguanosine 5'-triphosphate + 5'-Deoxyadenosine + L-Methionine + Acceptor (R09394, EC 4.1.99.22). Catalysed by GTP 3',8-cyclase: M667_10920.
2. (8S)-3',8-Cyclo-7,8-dihydroguanosine 5'-triphosphate => Precursor Z. (8S)-3',8-Cyclo-7,8-dihydroguanosine 5'-triphosphate + H2O <=> Precursor Z + Diphosphate (R11372, EC 4.6.1.17). Catalysed by cyclic pyranopterin monophosphate synthase: M667_10925.
3. Precursor Z => Molybdopterin. Precursor Z + 2 Thiocarboxy-[sulfur-carrier protein] <=> Molybdopterin + 2 Sulfur-carrier protein (R09395, EC 2.8.1.12). Catalysed by molybdopterin synthase catalytic subunit: M667_14425.
4. Molybdopterin => Adenylated molybdopterin. Reaction R09726. No gene is listed for this step.
5. Adenylated molybdopterin => Molybdoenzyme molybdenum cofactor. Adenylated molybdopterin + Molybdate <=> Molybdoenzyme molybdenum cofactor + AMP + H2O (R09735, EC 2.10.1.1). Catalysed by molybdopterin molybdotransferase: M667_10945, M667_14415.

C1-unit interconversion, prokaryotes (module M00140, partly present):
1. Tetrahydrofolate => 5,10-Methylenetetrahydrofolate. 5,10-Methylenetetrahydrofolate + Glycine + H2O <=> Tetrahydrofolate + L-Serine (R00945, EC 2.1.2.1). Catalysed by glycine hydroxymethyltransferase: glyA (M667_15015).
2. 5,10-Methylenetetrahydrofolate <=> 5,10-Methenyltetrahydrofolate. 5,10-Methylenetetrahydrofolate + NADP+ <=> 5,10-Methenyltetrahydrofolate + NADPH (R01220, EC 1.5.1.5). Catalysed by methylenetetrahydrofolate dehydrogenase (NADP+) / methenyltetrahydrofolate cyclohydrolase: M667_00820.
3. 5,10-Methenyltetrahydrofolate <=> 10-Formyltetrahydrofolate. 5,10-Methenyltetrahydrofolate + H2O <=> 10-Formyltetrahydrofolate + H+ (R01655, EC 3.5.4.9). Catalysed by methylenetetrahydrofolate dehydrogenase (NADP+) / methenyltetrahydrofolate cyclohydrolase: M667_00820.
4. 10-Formyltetrahydrofolate => Tetrahydrofolate. Reaction R00943. No gene is listed for this step.

Further reactions:
  2-Methoxy-6-all-trans-polyprenyl-1,4-benzoquinol => 5-Methoxy-2-methyl-3-(all-trans-polyprenyl)benzene-1,4-diol. S-Adenosyl-L-methionine + 2-Methoxy-6-all-trans-polyprenyl-1,4-benzoquinol <=> S-Adenosyl-L-homocysteine + 5-Methoxy-2-methyl-3-(all-trans-polyprenyl)benzene-1,4-diol (R09737, EC 2.1.1.201). Catalysed by demethylmenaquinone methyltransferase / 2-methoxy-6-polyprenyl-1,4-benzoquinol methylase: M667_08620.
  Cob(II)yrinate a,c diamide => Adenosyl cobyrinate a,c diamide. 2 ATP + 2 Cob(II)yrinate a,c diamide + [Reduced NADPH---hemoprotein reductase] <=> 2 Triphosphate + 2 Adenosyl cobyrinate a,c diamide + [Oxidized NADPH---hemoprotein reductase] (R12184, EC 2.5.1.17). Catalysed by cob(I)alamin adenosyltransferase: M667_10540.
  Coproporphyrin III => Fe-coproporphyrin III. Fe-coproporphyrin III + 2 H+ <=> Coproporphyrin III + Fe2+ (R11329, EC 4.99.1.9). Catalysed by protoporphyrin/coproporphyrin ferrochelatase: M667_05970.
  Glycine => Iminoglycine. Glycine + Oxygen <=> Iminoglycine + Hydrogen peroxide (R07463, EC 1.4.3.19). Catalysed by glycine oxidase: M667_02270.
  D-Fructose 6-phosphate => D-Mannose 6-phosphate. D-Mannose 6-phosphate <=> D-Fructose 6-phosphate (R00772, EC 5.3.1.8). Catalysed by mannose-6-phosphate isomerase: M667_09325.
  UDP-glucose => UDP-glucuronate. UDP-glucose + H2O + 2 NAD+ <=> UDP-glucuronate + 2 NADH + 2 H+ (R00286, EC 1.1.1.22). Catalysed by UDPglucose 6-dehydrogenase: M667_12400.
  beta-D-Glucuronoside => D-Glucuronate. H2O + beta-D-Glucuronoside <=> D-Glucuronate + Alcohol (R01478, EC 3.2.1.31). Catalysed by beta-glucuronidase: M667_10630.
  L-Gulonate => L-Gulono-1,4-lactone. L-Gulono-1,4-lactone + H2O <=> L-Gulonate (R02933, EC 3.1.1.17). Catalysed by gluconolactonase: M667_09820.
  2-Oxo-3-hydroxy-4-phosphobutanoate <=> O-Phospho-4-hydroxy-L-threonine. O-Phospho-4-hydroxy-L-threonine + 2-Oxoglutarate <=> 2-Oxo-3-hydroxy-4-phosphobutanoate + L-Glutamate (R05085, EC 2.6.1.52). Catalysed by phosphoserine aminotransferase: M667_17365.
  3-Amino-2-oxopropyl phosphate => Pyridoxine phosphate. 3-Amino-2-oxopropyl phosphate + 1-Deoxy-D-xylulose 5-phosphate <=> Pyridoxine phosphate + Orthophosphate + 2 H2O (R05838, EC 2.6.99.2). Catalysed by pyridoxine 5-phosphate synthase: M667_07955.
  Pyridoxine phosphate => Pyridoxal phosphate. Pyridoxine phosphate + Oxygen <=> Hydrogen peroxide + Pyridoxal phosphate (R00278, EC 1.4.3.5). Catalysed by pyridoxamine 5'-phosphate oxidase: M667_10365, M667_11430.
  Thiamin monophosphate => Thiamine. Thiamin monophosphate + H2O <=> Thiamine + Orthophosphate (R02135, EC 3.1.3.1). Catalysed by alkaline phosphatase: M667_13600.
  3-Aminopropanal => beta-Alanine. 3-Aminopropanal + NAD+ + H2O <=> beta-Alanine + NADH + H+ (R00904, EC 1.2.1.3). Catalysed by aldehyde dehydrogenase (NAD+): M667_14935.
  8-Amino-7-(carboxyamino)nonanoate => Dethiobiotin. 8-Amino-7-(carboxyamino)nonanoate + ATP <=> Dethiobiotin + ADP + Orthophosphate (R12934, EC 6.3.3.3). Catalysed by dethiobiotin synthetase: M667_03395.
  2-Methyl-6-solanyl-1,4-benzoquinol => Plastoquinol-9. S-Adenosyl-L-methionine + 2-Methyl-6-solanyl-1,4-benzoquinol <=> S-Adenosyl-L-homocysteine + Plastoquinol-9 (R10709, EC 2.1.1.295). Catalysed by MPBQ/MSBQ methyltransferase: M667_01525.
  Chorismate => 4-Amino-4-deoxychorismate. Chorismate + L-Glutamine <=> 4-Amino-4-deoxychorismate + L-Glutamate (R01716, EC 2.6.1.85). Catalysed by para-aminobenzoate synthetase component I: M667_14865.
  2-Methyl-6-phytylquinol => 2,3-Dimethyl-5-phytylquinol. 2-Methyl-6-phytylquinol + S-Adenosyl-L-methionine <=> 2,3-Dimethyl-5-phytylquinol + S-Adenosyl-L-homocysteine (R07501, EC 2.1.1.295). Catalysed by MPBQ/MSBQ methyltransferase: M667_01525.
  Phylloquinol => Vitamin K1 epoxide. Gla protein + Vitamin K1 epoxide + H2O <=> Gla protein precursor + Phylloquinol + CO2 + Oxygen (R05144, EC 4.1.1.90). Catalysed by vitamin K-dependent gamma-carboxylase: M667_06850.
  Phylloquinone => Phylloquinol. Phylloquinone + NADH + H+ <=> Phylloquinol + NAD+ (R03816, EC 1.6.5.2). Catalysed by NAD(P)H dehydrogenase (quinone): M667_13090.
  Heme => Heme O. Heme + H2O + trans,trans-Farnesyl diphosphate <=> Heme O + Diphosphate (R07411, EC 2.5.1.141). Catalysed by heme o synthase: M667_07695.
  Heme O => Heme A. Heme O + H2O + 2 Acceptor <=> Heme A + 2 Reduced acceptor (R07412, EC 1.17.99.9). Catalysed by heme a synthase: M667_19025.
  GTP => 7,8-Dihydroneopterin 3'-triphosphate. GTP + H2O <=> 7,8-Dihydroneopterin 3'-triphosphate + Formate (R00424, EC 3.5.4.16). Catalysed by GTP cyclohydrolase IA: M667_00390, M667_14170.
  7,8-Dihydroneopterin 3'-triphosphate => 6-Pyruvoyltetrahydropterin. 7,8-Dihydroneopterin 3'-triphosphate <=> 6-Pyruvoyltetrahydropterin + Triphosphate (R04286, EC 4.2.3.12). Catalysed by 6-pyruvoyltetrahydropterin/6-carboxytetrahydropterin synthase: M667_04290, M667_09320.
  4-Methyl-5-(2-phosphooxyethyl)thiazole + 4-Amino-5-hydroxymethyl-2-methylpyrimidine diphosphate => Thiamin monophosphate. 4-Amino-5-hydroxymethyl-2-methylpyrimidine diphosphate + 4-Methyl-5-(2-phosphooxyethyl)thiazole <=> Diphosphate + Thiamin monophosphate (R03223, EC 2.5.1.3). Catalysed by thiamine-phosphate pyrophosphorylase: M667_10600, M667_10605.
  Menaquinol => 2,3-Epoxymenaquinone. 2,3-Epoxymenaquinone + Gla protein + H2O <=> Menaquinol + Gla protein precursor + CO2 + Oxygen (R09991, EC 4.1.1.90). Catalysed by vitamin K-dependent gamma-carboxylase: M667_06850.
  Menaquinone => Menaquinol. Menaquinone + H+ + NADH <=> Menaquinol + NAD+ (R02964, EC 1.6.5.2). Catalysed by NAD(P)H dehydrogenase (quinone): M667_13090.
  NAD+ => NADP+. ATP + NAD+ <=> ADP + NADP+ (R00104, EC 2.7.1.23). Catalysed by NAD+ kinase: ppnK (M667_07965).
  Dihydrofolate <=> Folate. Dihydrofolate + NAD+ <=> Folate + NADH + H+ (R02235, EC 1.5.1.3). Catalysed by dihydrofolate reductase: M667_08000.
  Folate => Tetrahydrofolate. Tetrahydrofolate + 2 NAD+ <=> Folate + 2 NADH + 2 H+ (R00937, EC 1.5.1.3). Catalysed by dihydrofolate reductase: M667_08000.
  Tetrahydrofolate <=> THF-L-glutamate. ATP + Tetrahydrofolate + L-Glutamate <=> ADP + Orthophosphate + THF-L-glutamate (R00942, EC 6.3.2.17). Catalysed by dihydrofolate synthase / folylpolyglutamate synthase: M667_01700.
  Folate => Tetrahydrofolate. Tetrahydrofolate + 2 NADP+ <=> Folate + 2 NADPH + 2 H+ (R00940, EC 1.5.1.3). Catalysed by dihydrofolate reductase: M667_08000.
  Dihydrofolate <=> Folate. Dihydrofolate + NADP+ <=> Folate + NADPH + H+ (R02236, EC 1.5.1.3). Catalysed by dihydrofolate reductase: M667_08000.
  UDP-glucuronate <=> UDP-D-galacturonate (R01385, EC 5.1.3.6). Catalysed by UDP-glucuronate 4-epimerase: M667_12395.
  4-Amino-5-hydroxymethyl-2-methylpyrimidine => 4-Amino-2-methyl-5-(phosphooxymethyl)pyrimidine. ATP + 4-Amino-5-hydroxymethyl-2-methylpyrimidine <=> ADP + 4-Amino-2-methyl-5-(phosphooxymethyl)pyrimidine (R03471, EC 2.7.1.49). Catalysed by hydroxymethylpyrimidine/phosphomethylpyrimidine kinase: M667_03885.
  Enzyme N6-(dihydrolipoyl)lysine <=> Enzyme N6-(lipoyl)lysine. Enzyme N6-(dihydrolipoyl)lysine + NAD+ <=> Enzyme N6-(lipoyl)lysine + NADH + H+ (R07618, EC 1.8.1.4). Catalysed by dihydrolipoyl dehydrogenase: M667_11300, M667_14840.
  L-Methionine => S-Adenosyl-L-methionine. Orthophosphate + Diphosphate + S-Adenosyl-L-methionine <=> ATP + L-Methionine + H2O (R00177, EC 2.5.1.6). Catalysed by S-adenosylmethionine synthetase: M667_08095.
  Cob(I)alamin => Cobamide coenzyme. ATP + Cob(I)alamin <=> Triphosphate + Cobamide coenzyme (R01492, EC 2.5.1.17). Catalysed by cob(I)alamin adenosyltransferase: M667_10540.
  3-(4-Hydroxyphenyl)pyruvate => Homogentisate. 3-(4-Hydroxyphenyl)pyruvate + Oxygen <=> Homogentisate + CO2 (R02521, EC 1.13.11.27). Catalysed by 4-hydroxyphenylpyruvate dioxygenase: M667_03780.
  L-Cysteine => [Enzyme]-S-sulfanylcysteine. [Enzyme]-cysteine + L-Cysteine <=> [Enzyme]-S-sulfanylcysteine + L-Alanine (R07460, EC 2.8.1.7). Catalysed by cysteine desulfurase: M667_10305.
  7,8-Dihydrobiopterin => Tetrahydrobiopterin. Tetrahydrobiopterin + NADP+ <=> 7,8-Dihydrobiopterin + NADPH + H+ (R11765, EC 1.5.1.3). Catalysed by dihydrofolate reductase: M667_08000.
  THF-polyglutamate <=> THF-polyglutamate. ATP + THF-polyglutamate(n) + L-Glutamate <=> ADP + Orthophosphate + THF-polyglutamate(n+1) (R04241, EC 6.3.2.17). Catalysed by dihydrofolate synthase / folylpolyglutamate synthase: M667_01700.

Modules complete in this genome:
  Adenine ribonucleotide biosynthesis, IMP => ADP,ATP (M00049)
  Pyrimidine ribonucleotide biosynthesis, UMP => UDP/UTP,CDP/CTP (M00052)
  Pantothenate biosynthesis, valine/L-aspartate => pantothenate (M00119)
  Coenzyme A biosynthesis, pantothenate => CoA (M00120)
  Heme biosynthesis, plants and bacteria, glutamate => heme (M00121)
  Biotin biosynthesis, pimeloyl-ACP/CoA => biotin (M00123)
  Lipoic acid biosynthesis, plants and bacteria, octanoyl-ACP => dihydrolipoyl-E2/H (M00881)
